Ascorbate and aldarate metabolism in Staphylococcus saprophyticus subsp. saprophyticus ATCC 15305 = NCTC 7292
Subsystem of 342451.11 (emmamglass/PATHGENN), a genome-scale metabolic model of Staphylococcus saprophyticus subsp. saprophyticus ATCC 15305 = NCTC 7292. It holds 3 reactions and 6 genes.
The model file names no subsystems; reactions are grouped by the subsystem or pathway that their identifiers have in BiGG, VMH, KEGG or MetaCyc, so a group may be only a fragment of its pathway.
Identifiers like ssp:SSP0762 are KEGG genes, often of other species, which seem to stand in for this genome's matching genes.

1. D-Glucuronolactone:NAD+ oxidoreductase, EC 1.2.1.3
   Glucurone + 2 H2O + NAD <-> D-Glucarate + NADH + 3 H+  (cytosol)
   Genes: ssp:SSP0762 or sld:T261_0279 or ssp:SSP0871

2. rxn07486, EC 2.7.1.69
   L-Ascorbate + Protein N-pros-phosphohistidine <-> L-Ascorbate 6-phosphate + Protein histidine  (cytosol)
   Genes: anm:GFC28_739 or vpn:A21D_03954

3. L-Gulono-1,4-lactone lactonohydrolase, EC 3.1.1.17, 3.1.1.25
   L-Gulonolactone + H2O <-> Gulonate + H+  (cytosol)
   Genes: lyg:C1N55_02070